Tryptophan metabolism in Gardnerella vaginalis
Subsystem of 2702.96 (emmamglass/bacterialvaginosis_interactions), a genome-scale metabolic model of Gardnerella vaginalis. It holds 4 reactions and 3 genes.
The model file names no subsystems; reactions are grouped by the subsystem or pathway that their identifiers have in BiGG, VMH, KEGG or MetaCyc, so a group may be only a fragment of its pathway.
The model names genes by KEGG entries, such as axo:NH44784_059091. These are probably homologs, not this organism's own genes.

1. Arylformamidase, EC 3.5.1.9
   N-Formylkynurenine + H2O <=> L-Kynurenine + Formate + H+  (cytosol)
   Genes: axo:NH44784_059091

2. Aryl-formylamine amidohydrolase, EC 3.5.1.9
   5-Hydroxy-N-formylkynurenine + H2O <=> 5-Hydroxykynurenine + Formate + H+  (cytosol)
   Genes: axo:NH44784_059091

3. N-Formylanthranilate amidohydrolase, EC 3.5.1.9
   Formylanthranilate + H2O <=> Anthranilate + Formate + H+  (cytosol)
   Genes: axo:NH44784_059091

4. Indole Acetamide Hydrolase, EC 3.5.1.4
   Indole-3-acetamide + H2O => Indoleacetate + NH3  (cytosol)
   Genes: vei:Veis_0353 or lagg:B0E33_10030

Genes: axo:NH44784_059091, vei:Veis_0353, lagg:B0E33_10030